Arginine and proline metabolism in an organism or community that the file does not name
Subsystem of Model Exported from COBRA Toolbox (emilpaulitz/PCM), a genome-scale metabolic model of an organism or community that the file does not name. It holds 21 reactions and 21 genes.

1. L-proline:NAD+ 5-oxidoreductase, EC 1.5.1.2
   Nicotinamide adenine dinucleotide + L-Proline <-> Nicotinamide adenine dinucleotide - reduced + 2 H+, proton + (S)-1-pyrroline-5-carboxylate  (chloroplast)
   Rhea 14105, 14106; KEGG R01248; MetaNetX MNXR102303

2. 2-(Nomega-L-arginino)succinate arginine-lyase (fumarate-forming), EC 4.3.2.1
   N-(L-Arginino)succinate <-> L-Arginine + 2 H+, proton + Fumarate  (chloroplast)
   Genes: ATShahdara_5G19190
   Rhea 24020, 24021; KEGG R01086; MetaNetX MNXR138059

3. L-arginine amidinohydrolase, EC 3.5.3.1
   H2O, water + L-Arginine <-> L-Ornithine + Urea  (chloroplast)
   Genes: At4g08870
   Rhea 20569, 20570; KEGG R00551; MetaNetX MNXR95945
   Note: Imported from aragem model, gpr from Uniprot

4. Carbamoyl-phosphate:L-ornithine carbamoyltransferase, EC 2.1.3.3
   L-Ornithine + Carbamoyl phosphate <-> Orthophosphate + L-Citrulline  (chloroplast)
   Genes: ATShahdara_1G67520
   Rhea 19513, 19514; KEGG R01398; MetaNetX MNXR102137

5. L-Citrulline:L-aspartate ligase (AMP-forming), EC 6.3.4.5
   Adenosine 5-triphosphate + Aspartate + L-Citrulline -> Diphosphate, Pyrophosphate + Adenosine 5-monophosphate + N-(L-Arginino)succinate  (chloroplast)
   Genes: ATShahdara_4G31750
   Rhea 10932, 10933; KEGG R01954; MetaNetX MNXR138060

6. L-ornithine:2-oxo-acid aminotransferase, EC 2.6.1.13
   alpha-Ketoglutarate, 2-Oxoglutarate + L-Ornithine + H+, proton <-> Glutamate + L-glutamic  (chloroplast)
   Rhea 25160, 25161; KEGG R00667; MetaNetX MNXR102220
   Note: Evidence and GPR from Uniprot or BRENDA

7. L-Aspartate:2-oxoglutarate aminotransferase, EC 2.6.1.1
   alpha-Ketoglutarate, 2-Oxoglutarate + Aspartate <-> Glutamate + Oxaloacetate  (chloroplast)
   Genes: ATShahdara_2G21450 or ATShahdara_4G38910
   Rhea 21824, 21825; KEGG R00355; MetaNetX MNXR192556

8. N2-Acetyl-L-ornithine:L-glutamate N-acetyltransferase, EC 2.3.1.35
   Glutamate + H+, proton + N-Acetylornithine -> L-Ornithine + N-Acetyl-L-glutamate  (chloroplast)
   Rhea 15349, 15350; KEGG R02282; MetaNetX MNXR102221

9. ATP:N-acetyl-L-glutamate 5-phosphotransferase, EC 2.7.2.8
   Adenosine 5-triphosphate + H+, proton + N-Acetyl-L-glutamate <-> Adenosine 5-diphosphate + N-Acetyl-L-glutamate 5-phosphate  (chloroplast)
   Genes: ATShahdara_3G53150
   Rhea 14629, 14630; KEGG R02649; MetaNetX MNXR95256

10. N-acetyl-L-glutamate-5-semialdehyde:NADP+ 5-oxidoreductase (phosphrylating), EC 1.2.1.38
   Nicotinamide adenine dinucleotide phosphate + Orthophosphate + H+, proton + N-Acetyl-L-glutamate 5-semialdehyde <-> Nicotinamide adenine dinucleotide phosphate - reduced + N-Acetyl-L-glutamate 5-phosphate  (chloroplast)
   Rhea 21588, 21589; KEGG R03443; MetaNetX MNXR95530

11. acetyl-CoA:L-glutamate N-acetyltransferase, EC 2.3.1.1
   [FA0705] CoA 2:0 [Acetyl coenzyme A] + Glutamate + H+, proton <-> Coenzyme A + N-Acetyl-L-glutamate  (chloroplast)
   Genes: At2g22910 or At2g37500 or At4g37670
   Rhea 24292, 24293; KEGG R00259; MetaNetX MNXR190531

12. N2-Acetyl-L-ornithine:2-oxoglutarate aminotransferase, EC 2.6.1.11
   alpha-Ketoglutarate, 2-Oxoglutarate + H+, proton + N-Acetylornithine <-> Glutamate + N-Acetyl-L-glutamate 5-semialdehyde  (chloroplast)
   Genes: ATShahdara_1G72580
   Rhea 18049, 18050; KEGG R02283; MetaNetX MNXR95388

13. L-glutamate:NADP+ oxidoreductase (deaminating), EC 1.4.1.13, 1.4.1.3, 1.4.1.4
   H2O, water + Nicotinamide adenine dinucleotide phosphate + Glutamate <-> Nicotinamide adenine dinucleotide phosphate - reduced + Ammonia + alpha-Ketoglutarate, 2-Oxoglutarate + H+, proton  (chloroplast)
   Rhea 11612, 11613; KEGG R00248; MetaNetX MNXR100086
   Note: Imported from aragem model, gpr from Uniprot

14. L-glutamate:NAD+ oxidoreductase (deaminating), EC 1.4.1.14, 1.4.1.2, 1.4.1.3
   H2O, water + Nicotinamide adenine dinucleotide + Glutamate <-> Nicotinamide adenine dinucleotide - reduced + Ammonia + alpha-Ketoglutarate, 2-Oxoglutarate + H+, proton  (chloroplast)
   Genes: At5g53460
   Rhea 15133, 15134; KEGG R00243; MetaNetX MNXR144972
   Note: Imported from aragem model, gpr from Uniprot

15. (spontaneous)
   L-glutamic <-> H2O, water + H+, proton + (S)-1-pyrroline-5-carboxylate  (chloroplast)
   Rhea 28234, 28235; KEGG R03314; MetaNetX MNXR153703

16. L-glutamine amidohydrolase, EC 1.4.7.1, 2.6.1.85, 6.3.4.2, 6.3.5.5
   H2O, water + Glutamine -> Ammonia + Glutamate  (chloroplast)
   Genes: ATShahdara_2G27450 or ATShahdara_2G39290 or ATShahdara_5G12990 or ATShahdara_5G52290
   Rhea 15889, 15890; KEGG R00256; MetaNetX MNXR100030

17. CBP synthase, EC 6.3.5.5
   H2O, water + 2 Adenosine 5-triphosphate + Glutamine + Bicarbonate -> 2 Adenosine 5-diphosphate + Orthophosphate + Glutamate + 2 H+, proton + Carbamoyl phosphate  (chloroplast)
   Genes: ATShahdara_1G36660 and ATShahdara_3G36900
   Rhea 18633, 18634; KEGG R00575; MetaNetX MNXR96485

18. carbon-dioxide:ammonia ligase (ADP-forming,carbamate-phosphorylating), EC 6.3.4.16
   H2O, water + 2 Adenosine 5-triphosphate + CO2, carbon dioxide + Ammonia -> 2 Adenosine 5-diphosphate + Orthophosphate + 3 H+, proton + Carbamoyl phosphate  (chloroplast)
   Genes: At1g29900
   KEGG R00149; MetaNetX MNXR96884
   Note: Imported from aragem model, gpr from Uniprot

19. agmatine amidinohydrolase, EC 3.5.3.11
   H2O, water + Agmatine -> Urea + Putrescine  (chloroplast)
   Genes: At4g08870
   Rhea 13929, 13930; KEGG R01157; MetaNetX MNXR95554
   Note: Imported from aragem model, gpr from Uniprot

20. N2-acetyl-L-ornithine amidohydrolase, EC 3.5.1.14, 3.5.1.16
   H2O, water + N-Acetylornithine -> Acetate + L-Ornithine + H+, proton  (chloroplast)
   Rhea 15941, 15942; KEGG R00669; MetaNetX MNXR95377
   Note: Evidence and GPR from Uniprot or BRENDA

21. L-arginine carboxy-lyase (agmatine-forming), EC 4.1.1.19
   L-Arginine -> CO2, carbon dioxide + Agmatine  (chloroplast)
   Genes: At2g16500 or At4g34710
   Rhea 17641, 17642; KEGG R00566; MetaNetX MNXR95940
   Note: Imported from aragem model, gpr from Uniprot